One subsystem of KBase model GCF_000723465.1, a genome-scale metabolic model of Ruminococcus bicirculans (ex Wegman et al. 2014): 7 reactions and 4 genes.
The model file names no subsystems; reactions are grouped by the subsystem or pathway that their identifiers have in BiGG, VMH, KEGG or MetaCyc, so a group may be only a fragment of its pathway.

- NADP + 5-Methyltetrahydrofolate <-> NADPH + H+ + 5-10-Methylenetetrahydrofolate in the cytosol. 5-methyltetrahydrofolate:NADP+ oxidoreductase (EC 1.5.1.20), encoded by RBI_RS00590. KEGG R01224.
- NADP + 5-10-Methylenetetrahydrofolate <-> NADPH + 5-10-Methenyltetrahydrofolate in the cytosol. 5,10-methylenetetrahydrofolate:NADP+ oxidoreductase (EC 1.5.1.5), encoded by RBI_RS05885. KEGG R01220.
- H2O + 5-10-Methenyltetrahydrofolate <-> H+ + 10-Formyltetrahydrofolate in the cytosol. 5,10-Methenyltetrahydrofolate 5-hydrolase(decyclizing) (EC 3.5.4.9), encoded by RBI_RS02200 or RBI_RS05885. KEGG R01655.
- ATP + Formate + Tetrahydrofolate <-> ADP + Phosphate + 10-Formyltetrahydrofolate in the cytosol. Formate:tetrahydrofolate ligase (ADP-forming) (EC 6.3.4.3), encoded by RBI_RS02200. KEGG R00943.
- NAD + 5-Methyltetrahydrofolate <-> NADH + H+ + 5-10-Methylenetetrahydrofolate in the cytosol. 5-methyltetrahydrofolate:NAD+ oxidoreductase (EC 1.5.1.20), encoded by RBI_RS00590. KEGG R07168.
- ATP + 5-Formyltetrahydrofolate -> ADP + Phosphate + 5-10-Methenyltetrahydrofolate in the cytosol. 5-Formyltetrahydrofolate cyclo-ligase (ADP-forming) (EC 6.3.3.2), encoded by RBI_RS07140. KEGG R02301.
- NADPH + H+ + Dihydrofolate -> NADP + Tetrahydrofolate in the cytosol. 5,6,7,8-Tetrahydrofolate:NADP+ oxidoreductase (EC 1.5.1.3), no gene assigned. KEGG R00939.

Genes: RBI_RS00590, RBI_RS05885, RBI_RS02200, RBI_RS07140

Subsystem: One carbon pool by folate